Path2Models BMID000000141614: Butanoate metabolism
Organism: Acetobacter pasteurianus IFO 3283-22
9 reactions and 24 genes.
The model assigns no subsystems; reactions are grouped by the KEGG pathway of their KEGG reaction, so a group may be only a fragment of its pathway. Arrows are two-way because the pipeline did not curate directions.

1. (S)-3-Hydroxybutanoyl-CoA hydro-lyase (MNXR1863_i), EC 4.2.1.-, 4.2.1.116, 4.2.1.17, 4.2.1.55
   H2O + crotonoyl-CoA(4-) <-> (S)-3-hydroxybutanoyl-CoA(4-)  (intracellular)
   Genes: APA22_22590

2. Succinate-semialdehyde:NAD+ oxidoreductase (MNXR4909_i), EC 1.2.1.16, 1.2.1.24
   2 H(+) + NADH(2-) + succinate(2-) <-> 4-oxobutanoate + H2O + NAD(+)  (intracellular)
   Genes: APA22_00240 or APA22_13150 or APA22_20540 or APA22_22400 or APA22_40440

3. Succinate-semialdehyde:NADP+ oxidoreductase (MNXR4910_i), EC 1.2.1.16, 1.2.1.79
   2 H(+) + succinate(2-) + NADPH <-> 4-oxobutanoate + H2O + NADP(+)  (intracellular)
   Genes: APA22_00240 or APA22_13150 or APA22_20540 or APA22_22400 or APA22_40440

4. Succinate:ubiquinone oxidoreductase (MNXR35686_i), EC 1.3.5.1
   succinate(2-) + Ubiquinone <-> Ubiquinol + fumarate(2-)  (intracellular)
   Genes: APA22_00310 or APA22_00320 or APA22_00330 or APA22_00340

5. Maleate cis-trans-isomerase (MNXR3385_i), EC 5.2.1.1
   fumarate(2-) <-> maleate(2-)  (intracellular)
   Genes: APA22_23730

6. pyruvate:pyruvate acetaldehydetransferase (decarboxylating) (MNXR392_i), EC 2.2.1.6, 4.1.3.18
   H(+) + 2 pyruvate <-> CO(2) + 2-acetyllactate  (intracellular)
   Genes: APA22_03810 or APA22_19260 or APA22_19270

7. 2-Acetolactate carboxy-lyase (MNXR391_i), EC 4.1.1.5
   H(+) + 2-acetyllactate <-> CO(2) + (R)-acetoin  (intracellular)
   Genes: APA22_03800

8. pyruvate:ferredoxin 2-oxidoreductase (CoA-acetylating) (MNXR56605_i), EC 1.2.7.-, 1.2.7.1
   H(+) + CO(2) + reduced ferredoxin + acetyl-CoA(4-) <-> CoA + oxidized ferredoxin + pyruvate  (intracellular)
   Genes: APA22_05940 or APA22_05950 or APA22_05960 or APA22_07680 or APA22_12150 or APA22_12160 or APA22_12170 or APA22_12180 or APA22_14730

9. Acetyl-CoA:formate C-acetyltransferase (MNXR4175_i), EC 1.97.1.4, 2.3.1.54
   CoA + pyruvate <-> acetyl-CoA(4-) + formate  (intracellular)
   Genes: APA22_05940 or APA22_05950 or APA22_05960 or APA22_07680 or APA22_12150 or APA22_12160 or APA22_12170 or APA22_12180